KBase model GCF_000235605.1: Alanine, aspartate and glutamate metabolism
Organism: Desulfosporosinus orientis DSM 765
15 reactions and 35 genes.
The model file names no subsystems; reactions are grouped by the subsystem or pathway that their identifiers have in BiGG, VMH, KEGG or MetaCyc, so a group may be only a fragment of its pathway.

1. (S)-1-pyrroline-5-carboxylate:NAD+ oxidoreductase, EC 1.5.1.12
   2 H2O + NAD + 1-Pyrroline-5-carboxylate <-> NADH + L-Glutamate + H+  (cytosol)
   Genes: DESOR_RS19120

2. L-glutamine:D-fructose-6-phosphate isomerase (deaminating), EC 2.6.1.16
   L-Glutamine + D-fructose-6-phosphate <-> L-Glutamate + D-Glucosamine phosphate  (cytosol)
   Genes: DESOR_RS01810

3. L-Glutamate:NAD+ oxidoreductase (deaminating), EC 1.4.1.2, 1.4.1.3, 1.4.1.4
   H2O + NAD + L-Glutamate <-> NADH + NH3 + 2-Oxoglutarate + H+  (cytosol)
   Genes: DESOR_RS12920

4. 4-Aminobutanoate:2-oxoglutarate aminotransferase, EC 2.6.1.19
   2-Oxoglutarate + GABA <-> L-Glutamate + 4-Oxobutanoate  (cytosol)
   Genes: DESOR_RS14500

5. L-Glutamate:ammonia ligase (ADP-forming), EC 6.3.1.2
   ATP + NH3 + L-Glutamate -> ADP + Phosphate + L-Glutamine + H+  (cytosol)
   Genes: DESOR_RS08220 or DESOR_RS04320

6. L-aspartate:L-glutamine amido-ligase (AMP-forming), EC 6.3.5.4
   H2O + ATP + L-Aspartate + L-Glutamine -> PPi + AMP + L-Glutamate + 2 H+ + L-Asparagine  (cytosol)
   Genes: DESOR_RS24565 and DESOR_RS07080

7. L-Glutamate:NADP+ oxidoreductase (deaminating), EC 1.4.1.3, 1.4.1.4
   H2O + NADP + L-Glutamate <-> NADPH + NH3 + 2-Oxoglutarate + H+  (cytosol)
   Genes: DESOR_RS14505 and DESOR_RS12920

8. L-Aspartate:2-oxoglutarate aminotransferase, EC 2.6.1.1
   2-Oxoglutarate + L-Aspartate <-> L-Glutamate + Oxaloacetate  (cytosol)
   Genes: DESOR_RS21980 and DESOR_RS17535 and DESOR_RS03795 and DESOR_RS20495 and DESOR_RS11980 and DESOR_RS14245 and DESOR_RS03650 and DESOR_RS11375 and DESOR_RS21975 and DESOR_RS12130 and DESOR_RS17020 and DESOR_RS11280 and DESOR_RS12320

9. L-Glutamate:NADP+ oxidoreductase (transaminating), EC 1.4.1.13
   NADP + 2 L-Glutamate <-> NADPH + 2-Oxoglutarate + L-Glutamine + H+  (cytosol)
   Genes: DESOR_RS07825 and DESOR_RS08095 and DESOR_RS06665 and DESOR_RS08100 and DESOR_RS05080

10. L-Asparagine amidohydrolase, EC 3.5.1.1, 3.5.1.38
   H2O + L-Asparagine -> NH3 + L-Aspartate  (cytosol)
   Genes: DESOR_RS09665

11. L-Aspartic acid:oxygen oxidoreductase (deaminating), EC 1.4.3.16, 1.4.3.2
   H2O + O2 + L-Aspartate -> NH3 + H2O2 + Oxaloacetate  (cytosol)
   Genes: DESOR_RS00425 and DESOR_RS08205

12. L-Citrulline:L-aspartate ligase (AMP-forming), EC 6.3.4.5
   ATP + L-Aspartate + Citrulline <-> PPi + AMP + 2 H+ + L-Argininosuccinate  (cytosol)
   Genes: DESOR_RS01460

13. 2-(Nomega-L-arginino)succinate arginine-lyase (fumarate-forming), EC 4.3.2.1
   L-Argininosuccinate <-> L-Arginine + Fumarate  (cytosol)
   Genes: DESOR_RS01465

14. L-Aspartate ammonia-lyase, EC 3.5.1.38, 4.3.1.1
   L-Aspartate <-> NH3 + Fumarate  (cytosol)
   Genes: DESOR_RS18030 and DESOR_RS25105

15. L-Alanine:NAD+ oxidoreductase (deaminating), EC 1.4.1.1
   H2O + NAD + L-Alanine <-> NADH + NH3 + Pyruvate + H+  (cytosol)
   Genes: DESOR_RS05190